# Phosphatidylcholine Biosynthesis PC(22:6(4Z,7Z,10Z,13Z,16Z,19Z)/20:2(11Z,14Z)) (PW132965)

Organism: Mus musculus
Category: Metabolic
Propagated by homology from PW015854

## Description
Phosphatidylcholines (PC) are a class of phospholipids that incorporate a phosphocholine headgroup into a diacylglycerol backbone. They are the most abundant phospholipid in eukaryotic cell membranes and has both structural and signalling roles. In eukaryotes, there exist two phosphatidylcholine biosynthesis pathways: the Kennedy pathway and the methylation pathway. The Kennedy pathway begins with the direct phosphorylation of free choline into phosphocholine followed by conversion into CDP-choline and subsequently phosphatidylcholine. It is the major synthesis route in animals. The methylation pathway involves the 3 successive methylations of phosphatidylethanolamine to form phosphatidylcholine. The first reaction of the Kennedy pathway involves the cytosol-localized enzyme choline/ethanolamine kinase catalyzing the conversion of choline into phosphocholine. Second, choline-phosphate cytidylyltransferase, localized to the endoplasmic reticulum membrane, catalyzes the conversion of phosphocholine to CDP-choline. Last, choline/ethanolaminephosphotransferase catalyzes phosphatidylcholine biosynthesis from CDP-choline. It requires either magnesium or manganese ions as cofactors. A parallel Kennedy pathway forms phosphatidylethanolamine from ethanolamine - the only difference being a different enzyme, ethanolamine-phosphate cytidylyltransferase, catalyzing the second step. Phosphatidylethanolamine is also synthesized from phosphatidylserine in the mitochondrial membrane by phosphatidylserine decarboxylase. Phosphatidylethanolamine funnels into the methylation pathway in which phosphatidylethanolamine N-methyltransferase (PEMT) then catalyzes three sequential N-methylation steps to convert phosphatidylethanolamine to phosphatidylcholine. PEMT uses S-adenosyl-L-methionine as a methyl donor.

## Reactions among these elements
1. Ethanolamine + Adenosine triphosphate => O-Phosphoethanolamine + Adenosine diphosphate + Hydrogen Ion; enzyme: Choline/ethanolamine kinase (Chka)
2. Cytidine triphosphate + O-Phosphoethanolamine => Pyrophosphate + CDP-ethanolamine; enzyme: Ethanolamine-phosphate cytidylyltransferase (Pcyt2)
3. CDP-ethanolamine + DG(22:6(4Z,7Z,10Z,13Z,16Z,19Z)/20:2(11Z,14Z)/0:0) => Cytidine monophosphate + PE(22:6(4Z,7Z,10Z,13Z,16Z,19Z)/20:2(11Z,14Z)); enzyme: Choline/ethanolaminephosphotransferase
4. S-Adenosylmethionine + PE(22:6(4Z,7Z,10Z,13Z,16Z,19Z)/20:2(11Z,14Z)) => S-Adenosylhomocysteine + PE-NMe(22:6(4Z,7Z,10Z,13Z,16Z,19Z)/20:2(11Z,14Z)); enzyme: Phosphatidylethanolamine N-methyltransferase
5. PE-NMe(22:6(4Z,7Z,10Z,13Z,16Z,19Z)/20:2(11Z,14Z)) + S-Adenosylmethionine => PE-NMe2(22:6(4Z,7Z,10Z,13Z,16Z,19Z)/20:2(11Z,14Z)) + S-Adenosylhomocysteine; enzyme: Phosphatidylethanolamine N-methyltransferase
6. S-Adenosylmethionine + PE-NMe2(22:6(4Z,7Z,10Z,13Z,16Z,19Z)/20:2(11Z,14Z)) => S-Adenosylhomocysteine + PC(22:6(4Z,7Z,10Z,13Z,16Z,19Z)/20:2(11Z,14Z)); enzyme: Phosphatidylethanolamine N-methyltransferase
7. Choline + Adenosine triphosphate => Phosphorylcholine + Adenosine diphosphate; enzyme: Choline/ethanolamine kinase (Chka)
8. Phosphorylcholine + Cytidine triphosphate + Hydrogen Ion => CDP-Choline + Pyrophosphate; enzyme: Choline-phosphate cytidylyltransferase (Pcyt1a)
9. CDP-Choline + DG(22:6(4Z,7Z,10Z,13Z,16Z,19Z)/20:2(11Z,14Z)/0:0) => Cytidine monophosphate + Hydrogen Ion + PC(22:6(4Z,7Z,10Z,13Z,16Z,19Z)/20:2(11Z,14Z)); enzyme: Choline/ethanolaminephosphotransferase
10. PS(22:6(4Z,7Z,10Z,13Z,16Z,19Z)/20:2(11Z,14Z)) => PE(22:6(4Z,7Z,10Z,13Z,16Z,19Z)/20:2(11Z,14Z)) + Carbon dioxide; enzyme: Phosphatidylserine decarboxylase

## Proteins
Ethanolamine-phosphate cytidylyltransferase (Pcyt2, Q922E4); Phosphatidylethanolamine N-methyltransferase (Pemt, Q61907); Phosphatidylethanolamine N-methyltransferase (Pemt, Q8R0I1); Choline-phosphate cytidylyltransferase; Choline/ethanolamine kinase; Choline/EthanolaminePhosphoTransferase

## Genes in the diagram
Chka, Cept1

## Metabolites
Adenosine diphosphate; Adenosine triphosphate; Carbon dioxide; CDP-Choline; CDP-ethanolamine; Choline; Cytidine monophosphate; Cytidine triphosphate; DG(22:6(4Z,7Z,10Z,13Z,16Z,19Z)/20:2(11Z,14Z)/0:0); Ethanolamine; Hydrogen Ion; O-Phosphoethanolamine; PC(22:6(4Z,7Z,10Z,13Z,16Z,19Z)/20:2(11Z,14Z)); PE(22:6(4Z,7Z,10Z,13Z,16Z,19Z)/20:2(11Z,14Z)); PE-NMe(22:6(4Z,7Z,10Z,13Z,16Z,19Z)/20:2(11Z,14Z)); PE-NMe2(22:6(4Z,7Z,10Z,13Z,16Z,19Z)/20:2(11Z,14Z)); Phosphorylcholine; PS(22:6(4Z,7Z,10Z,13Z,16Z,19Z)/20:2(11Z,14Z)); Pyrophosphate; S-Adenosylhomocysteine; S-Adenosylmethionine